28037.232 (emmamglass/Bacterial_Pathogens_GENRE_Database): Aminoacyl-tRNA biosynthesis
Organism: Streptococcus mitis
21 reactions and 33 genes.
The model file names no subsystems; reactions are grouped by the subsystem or pathway that their identifiers have in BiGG, VMH, KEGG or MetaCyc, so a group may be only a fragment of its pathway.
Identifiers like stv:V470_00545 are KEGG genes, often of other species, which seem to stand in for this genome's matching genes.

- L-Histidine + tRNA(His) + ATP <-> L-Histidyl-tRNA(His) + PPi + AMP + H+ in the cytosol. Histidyl-tRNA synthetase (EC 6.1.1.21), encoded by stv:V470_00545.
- tRNA(Gly) + ATP + Glycine <-> Glycyl-tRNA(Gly) + PPi + AMP + H+ in the cytosol. Glycine:tRNA(Gly) ligase (AMP-forming) (EC 6.1.1.14), encoded by smb:smi_1395 or stv:V470_06475.
- tRNA(Phe) + ATP + L-Phenylalanine <-> L-Phenylalanyl-tRNA(Phe) + PPi + AMP + H+ in the cytosol. L-Phenylalanine:tRNA(Ala) ligase (AMP-forming) (EC 6.1.1.20), encoded by sgw:D7D53_07440 or sor:SOR_0281 or kit:CFP65_1165 or auh:AWM75_02330.
- L-Lysine + tRNA(Lys) + ATP <-> L-Lysyl-tRNA + PPi + AMP in the cytosol. L-Lysine:tRNALys ligase (AMP-forming) (EC 6.1.1.6), encoded by sgw:D7D53_02980 or ahk:NCTC10172_01115.
- L-Isoleucine + tRNA(Ile) + ATP <-> L-Isoleucyl-tRNA(Ile) + PPi + AMP + H+ in the cytosol. Isoleucyl-tRNA synthetase (EC 6.1.1.5), encoded by gxl:H845_2502 or sgw:D7D53_06095.
- L-Tyrosine + tRNA(Tyr) + ATP <-> L-Tyrosyl-tRNA(Tyr) + PPi + AMP + H+ in the cytosol. L-Tyrosine:tRNA(Tyr) ligase (AMP-forming) (EC 6.1.1.1), encoded by spx:SPG_2037 or mbc:MYB_02065.
- ATP + L-Alanine + tRNA(Ala) <-> PPi + AMP + H+ + L-Alanyl-tRNA in the cytosol. Alanine---Trna Ligase (EC 6.1.1.7), encoded by sgw:D7D53_05320.
- L-Valine + tRNA(Val) + ATP <-> L-Valyl-tRNA(Val) + PPi + AMP + H+ in the cytosol. L-Valine:tRNAVal ligase (AMP-forming) (EC 6.1.1.9), encoded by smb:smi_0389.
- L-Asparagine + tRNA(Asn) + ATP <-> PPi + AMP + H+ + Asn-tRNA(Asn) in the cytosol. Asparaginyl-Trna Synthetase, Miotchondrial (EC 6.1.1.22), encoded by smb:smi_1525.
- Asn-tRNA(Asn) + ADP + Phosphate + L-Glutamate + 2 H+ <-> Asp-tRNA(Asn) + H2O + ATP + L-Glutamine in the cytosol. Asp-tRNA(Asn):L-glutamine amido-ligase (ADP-forming) (EC 6.3.5.6), encoded by smb:smi_1666 or snv:SPNINV200_03970 or sgw:D7D53_00930 or ere:EUBREC_1168 or ert:EUR_22340 or era:ERE_19120.
- Glu-tRNA(Gln) + H2O + ATP + L-Glutamine <-> Gln-tRNA(Gln) + ADP + Phosphate + L-Glutamate + H+ in the cytosol. Glu-Trna(Gln):L-Glutamine Amido-Ligase(Adp-Forming) (EC 6.3.5.7), encoded by smb:smi_1666 or snv:SPNINV200_03970 or sgw:D7D53_00930 or ere:EUBREC_1168 or ert:EUR_22340 or era:ERE_19120.
- tRNA(Gln) + ATP + L-Glutamate <-> PPi + AMP + Glu-tRNA(Gln) in the cytosol. Glutamate-Trna Ligase (Glutamyl-Trna Synthetase) (Glurs), Putative (EC 6.1.1.24), encoded by smb:smi_0158.
- tRNA(Leu) + ATP + L-Leucine <-> L-Leucyl-tRNA + PPi + AMP + H+ in the cytosol. L-Leucine:tRNA(Leu) ligase (AMP-forming) (EC 6.1.1.4), encoded by spv:SPH_0372.
- L-Arginine + tRNA(Arg) + ATP <-> L-Arginyl-tRNA + PPi + AMP + H+ in the cytosol. Arginyl-tRNA synthetase (EC 6.1.1.19), encoded by sgw:D7D53_09740.
- tRNA(Cys) + ATP + L-Cysteine <-> L-Cysteinyl-tRNA(Cys) + PPi + AMP + H+ in the cytosol. L-Cysteine:tRNA(Cys) ligase (AMP-forming) (EC 6.1.1.16), encoded by smb:smi_1595 or mpu:MYPU_1770.
- tRNA(Trp) + ATP + L-Tryptophan <-> L-Tryptophanyl-tRNA(Trp) + PPi + AMP + H+ in the cytosol. L-Tryptophan -tRNA(Trp) ligase (AMP-forming) (EC 6.1.1.2), encoded by sgw:D7D53_09145.
- tRNA(Asp) + ATP + L-Aspartate <-> L-Aspartyl-tRNA(Asp) + PPi + AMP + H+ in the cytosol. Aspartyl-tRNA synthetase (EC 6.1.1.12, 6.1.1.23), encoded by snv:SPNINV200_19250.
- tRNA(Met) + ATP + L-Methionine <-> PPi + AMP + H+ + L-Methionyl-tRNA in the cytosol. L-Methionine:tRNAMet ligase (AMP-forming) (EC 6.1.1.10), encoded by spw:SPCG_0737.
- tRNA(Pro) + ATP + L-Proline <-> L-Prolyl-tRNA(Pro) + PPi + AMP + 2 H+ in the cytosol. L-Proline:tRNA(Pro) ligase (AMP-forming) (EC 6.1.1.15), encoded by sgw:D7D53_00145.
- tRNA(Thr) + ATP + L-Threonine <-> L-Threonyl-tRNA(Thr) + PPi + AMP + 2 H+ in the cytosol. L-Threonine:tRNA(Thr) ligase (AMP-forming) (EC 6.1.1.3), encoded by sgw:D7D53_01340.
- tRNA(Ser) + ATP + L-Serine <-> L-Seryl-tRNA(Ser) + PPi + AMP + 2 H+ in the cytosol. L-Serine:tRNA(Ser) ligase (AMP-forming) (EC 6.1.1.11), encoded by smb:smi_1689.